One subsystem of 1343.0 (lanl/friendlyNets), a genome-scale metabolic model of Streptococcus vestibularis: 6 reactions and 1 gene.
The model file names no subsystems; reactions are grouped by the subsystem or pathway that their identifiers have in BiGG, VMH, KEGG or MetaCyc, so a group may be only a fragment of its pathway.

reaction | equation | compartment | EC | gene rule | PMID
Biotin:CoA ligase (AMP-forming) | BIOT + ATP => PPi + Biotinyl-5-AMP | cytosol | 6.2.1.11, 6.3.4.10, 6.3.4.11 | VED88238.1 | -
Biotinyl-5'-AMP:apo-[carboxylase] ligase (AMP-forming) | Biotinyl-5-AMP + Apo-[carboxylase] <=> AMP + H+ + Holo-[carboxylase] | cytosol | 6.3.4.10, 6.3.4.11, 6.3.4.15 | VED88238.1 | -
pimelyl-[acyl-carrier protein] methyl ester hydrolase | O-[S-(6-methoxycarbonylhexanoyl)pantetheine-4'-phosphoryl]-L-serine(1-) residue + H2O => Methanol + 7-Hydroxy-7-oxoheptanoyl-[acyl-carrier protein] | cytosol | 3.1.1.85 | - | -
RXN-11484 | L-Alanine + H+ + 7-Hydroxy-7-oxoheptanoyl-[acyl-carrier protein] => CO2 + 8-Amino-7-oxononanoate + ACP | cytosol | 2.3.1.47 | - | -
S-Adenosyl-L-methionine:8-amino-7-oxononanoate aminotransferase | 8-Amino-7-oxononanoate + S-Adenosyl-L-methionine => 7-8-Diaminononanoate + S-Adenosyl-4-methylthio-2-oxobutanoate | cytosol | 2.6.1.62 | - | -
7,8-Diaminononanoate:carbon-dioxide cyclo-ligase | ATP + CO2 + 7-8-Diaminononanoate => ADP + Phosphate + 3 H+ + Dethiobiotin | cytosol | 6.3.3.3 | - | -

Subsystem: Biotin metabolism